C5-Branched dibasic acid metabolism in Salmonella typhimurium (strain 4/74)
Subsystem of Path2Models BMID000000141954, a genome-scale metabolic model of Salmonella typhimurium (strain 4/74). It holds 5 reactions and 18 genes.
The model assigns no subsystems; reactions are grouped by the KEGG pathway of their KEGG reaction, so a group may be only a fragment of its pathway. Arrows are two-way because the pipeline did not curate directions.

- H2O + citraconate(2-) <=> D-erythro-3-methylmalate(2-) in the intracellular. R03898 (EC 4.2.1.35), encoded by STM474_0116 or STM474_0117 or STM474_0345. KEGG R03898.
- NADH(2-) + CO(2) + 2-oxobutanoate <=> D-erythro-3-methylmalate(2-) + NAD(+) in the intracellular. (2R,3S)-3-methylmalate:NAD+ oxidoreductase (EC 1.1.1.85, 1.1.1.n5), encoded by STM474_0118. KEGG R00994.
- H2O + citraconate(2-) <=> D-citramalate(2-) in the intracellular. (R)-2-Methylmalate hydro-lyase (EC 4.2.1.35), encoded by STM474_0116 or STM474_0117 or STM474_0345. KEGG R03896.
- H(+) + 2 pyruvate <=> CO(2) + 2-acetyllactate in the intracellular. pyruvate:pyruvate acetaldehydetransferase (decarboxylating) (EC 2.2.1.6, 4.1.3.18), encoded by STM474_0122 or STM474_0123 or STM474_3969 or STM474_3970 or STM474_4079 or STM474_4080 or MetaCyc_GH9O_146_MONOMER or MetaCyc_GH9O_147_MONOMER or MetaCyc_GH9O_4707_MONOMER or MetaCyc_GH9O_4708_MONOMER or MetaCyc_GH9O_4836_MONOMER or MetaCyc_GH9O_4837_MONOMER. KEGG R00006, R00226.
- CoA + itaconate(2-) + ATP <=> itaconyl-CoA(5-) + ADP + phosphate in the intracellular. Itaconate:CoA ligase (ADP-forming) (EC 6.2.1.5), encoded by STM474_0761 or STM474_0762. KEGG R02404.

Genes: STM474_0116, STM474_0117, STM474_0345, STM474_0118, STM474_0122, STM474_0123, STM474_3969, STM474_3970, STM474_4079, STM474_4080, MetaCyc_GH9O_146_MONOMER, MetaCyc_GH9O_147_MONOMER, MetaCyc_GH9O_4707_MONOMER, MetaCyc_GH9O_4708_MONOMER, MetaCyc_GH9O_4836_MONOMER, MetaCyc_GH9O_4837_MONOMER, STM474_0761, STM474_0762